# Cysteine and methionine metabolism - Clostridioides difficile 630Derm
KEGG pathway pdf00270
Organism: Clostridioides difficile 630Derm (Prokaryotes > Bacteria > Clostridia > Clostridioides)
Derived from the reference map by orthology, which does not show that the pathway is active here.
Class: Metabolism > Amino acid metabolism

Cysteine and methionine are sulfur-containing amino acids. Cysteine is synthesized from serine through different pathways in different organism groups. In bacteria and plants, cysteine is converted from serine (via acetylserine) by transfer of hydrogen sulfide. In animals, methionine-derived homocysteine is used as sulfur source and its condensation product with serine (cystathionine) is converted to cysteine. Cysteine is metabolized to pyruvate in multiple routes. Methionine is an essential amino acid, which animals cannot synthesize. In bacteria and plants, methionine is synthesized from aspartate. S-Adenosylmethionine (SAM), synthesized from methionine and ATP, is a methyl group donor in many important transfer reactions including DNA methylation for regulation of gene expression. SAM may also be used to regenerate methionine in the methionine salvage pathway.

Cysteine biosynthesis, serine => cysteine (module M00021, complete in this genome):
1) L-Serine <=> O-Acetyl-L-serine. L-Serine + Acetyl-CoA <=> O-Acetyl-L-serine + CoA (R00586, EC 2.3.1.30). Catalysed by serine O-acetyltransferase: cysE (CD630DERM_15950).
2) O-Acetyl-L-serine + Hydrogen sulfide => L-Cysteine. O-Acetyl-L-serine + Hydrogen sulfide <=> L-Cysteine + Acetate (R00897, EC 2.5.1.47). Catalysed by cysteine synthase: cysM (CD630DERM_16650), cysK (CD630DERM_15940).

Methionine biosynthesis, aspartate => homoserine => methionine (module M00017, partly present):
1) L-Aspartate => 4-Phospho-L-aspartate. ATP + L-Aspartate <=> ADP + 4-Phospho-L-aspartate (R00480, EC 2.7.2.4). Catalysed by aspartate kinase: lysC (CD630DERM_20540), dapG (CD630DERM_13220).
2) 4-Phospho-L-aspartate => L-Aspartate 4-semialdehyde. L-Aspartate 4-semialdehyde + Orthophosphate + NADP+ <=> 4-Phospho-L-aspartate + NADPH + H+ (R02291, EC 1.2.1.11). Catalysed by aspartate-semialdehyde dehydrogenase: asd (CD630DERM_32240).
3) L-Aspartate 4-semialdehyde <=> L-Homoserine. L-Homoserine + NAD+ <=> L-Aspartate 4-semialdehyde + NADH + H+ (R01773, EC 1.1.1.3). Catalysed by homoserine dehydrogenase: hom2 (CD630DERM_15800), hom1 (CD630DERM_11660). Alternatively: L-Homoserine + NADP+ <=> L-Aspartate 4-semialdehyde + NADPH + H+ (R01775, EC 1.1.1.3). Catalysed by homoserine dehydrogenase: hom2, hom1.
4) L-Homoserine <=> O-Succinyl-L-homoserine. Succinyl-CoA + L-Homoserine <=> CoA + O-Succinyl-L-homoserine (R01777, EC 2.3.1.46). Catalysed by homoserine O-succinyltransferase/O-acetyltransferase: metA (CD630DERM_18260).
5) O-Succinyl-L-homoserine => L-Cystathionine. Reaction R03260. No gene is listed for this step.
6) From the product of step 3: L-Homoserine => O-Phospho-L-homoserine. ATP + L-Homoserine <=> ADP + O-Phospho-L-homoserine (R01771, EC 2.7.1.39). Catalysed by homoserine kinase: thrB (CD630DERM_21190).
7) O-Phospho-L-homoserine => L-Cystathionine. Reaction R13363. No gene is listed for this step.
8) L-Cystathionine => L-Homocysteine. L-Cystathionine + H2O <=> L-Homocysteine + Ammonia + Pyruvate (R01286, EC 4.4.1.13). Catalysed by cysteine-S-conjugate beta-lyase: CD630DERM_34410, CD630DERM_26960, malY (CD630DERM_30290), CD630DERM_24840, CD630DERM_27330.
9) L-Homocysteine => L-Methionine. 5-Methyltetrahydrofolate + L-Homocysteine <=> Tetrahydrofolate + L-Methionine (R00946, EC 2.1.1.13). Catalysed by 5-methyltetrahydrofolate--homocysteine methyltransferase: CD630DERM_35960.

Cysteine biosynthesis, methionine => cysteine (module M00609, partly present):
1) L-Methionine => S-Adenosyl-L-methionine. Orthophosphate + Diphosphate + S-Adenosyl-L-methionine <=> ATP + L-Methionine + H2O (R00177, EC 2.5.1.6). Catalysed by S-adenosylmethionine synthetase: metK (CD630DERM_01300).
2) S-Adenosyl-L-methionine => S-Adenosyl-L-homocysteine. Reaction R10404. No gene is listed for this step.
3) S-Adenosyl-L-homocysteine => S-Ribosyl-L-homocysteine. S-Adenosyl-L-homocysteine + H2O <=> S-Ribosyl-L-homocysteine + Adenine (R00194, EC 3.2.2.9). Catalysed by adenosylhomocysteine nucleosidase: mtnN (CD630DERM_26110).
4) S-Ribosyl-L-homocysteine => L-Homocysteine. S-Ribosyl-L-homocysteine <=> (S)-4,5-Dihydroxypentane-2,3-dione + L-Homocysteine (R01291, EC 4.4.1.21). Catalysed by S-ribosylhomocysteine lyase: luxS (CD630DERM_35980).
5) L-Homocysteine => L-Cystathionine. Reaction R10305. No gene is listed for this step.
6) L-Cystathionine <=> L-Cysteine. Reaction R01001. No gene is listed for this step.

Further reactions:
* S-Adenosyl-L-methionine => S-Adenosylmethioninamine. S-Adenosyl-L-methionine + H+ <=> S-Adenosylmethioninamine + CO2 (R00178, EC 4.1.1.50). Catalysed by S-adenosylmethionine decarboxylase: speH (CD630DERM_08890).
* S-Adenosylmethioninamine => 5'-Methylthioadenosine. S-Adenosylmethioninamine + Putrescine <=> 5'-Methylthioadenosine + Spermidine (R01920, EC 2.5.1.16). Catalysed by spermidine synthase: speE (CD630DERM_08900).
* 5'-Methylthioadenosine => 5-Methylthio-D-ribose. 5'-Methylthioadenosine + H2O <=> Adenine + 5-Methylthio-D-ribose (R01401, EC 3.2.2.9). Catalysed by adenosylhomocysteine nucleosidase: mtnN.
* 5'-Methylthioadenosine => S-Methyl-5-thio-D-ribose 1-phosphate. 5'-Methylthioadenosine + Orthophosphate <=> Adenine + S-Methyl-5-thio-D-ribose 1-phosphate (R01402, EC 2.4.2.28). Catalysed by purine-nucleoside/S-methyl-5'-thioadenosine phosphorylase / adenosine deaminase: CD630DERM_26390.
* 4-Methylthio-2-oxobutanoic acid => L-Methionine. 4-Methylthio-2-oxobutanoic acid + L-Glutamate <=> L-Methionine + 2-Oxoglutarate (R07396, EC 2.6.1.57). Catalysed by aromatic-amino-acid transaminase: CD630DERM_23820.
* S-Adenosyl-L-methionine => S-Adenosyl-L-homocysteine. S-Adenosyl-L-methionine + DNA cytosine <=> S-Adenosyl-L-homocysteine + 5-Methylcytosine in DNA (R04858, EC 2.1.1.37). Catalysed by DNA (cytosine-5)-methyltransferase 1: CD630DERM_31470, CD630DERM_09270.
* L-Methionine => Methanethiol. L-Methionine + H2O <=> Methanethiol + Ammonia + 2-Oxobutanoate (R00654, EC 4.4.1.11). Catalysed by methionine-gamma-lyase: mdeA (CD630DERM_35770).
* Methanethiol => L-Methionine. O-Acetyl-L-homoserine + Methanethiol <=> L-Methionine + Acetate (R00651, EC 2.5.1.49). Catalysed by O-acetylhomoserine (thiol)-lyase: metY (CD630DERM_18250).
* 5'-Methylthioadenosine => 5'-S-Methyl-5'-thioinosine. 5'-Methylthioadenosine + H2O <=> 5'-S-Methyl-5'-thioinosine + Ammonia (R09660, EC 3.5.4.31). Catalysed by 5-methylthioadenosine/S-adenosylhomocysteine deaminase: CD630DERM_20820, CD630DERM_20890, CD630DERM_27050.
* S-Inosyl-L-homocysteine => S-Adenosyl-L-homocysteine. S-Adenosyl-L-homocysteine + H2O <=> S-Inosyl-L-homocysteine + Ammonia (R00193, EC 3.5.4.28). Catalysed by 5-methylthioadenosine/S-adenosylhomocysteine deaminase: CD630DERM_20820, CD630DERM_20890, CD630DERM_27050.
* L-Homoserine => O-Acetyl-L-homoserine. Acetyl-CoA + L-Homoserine <=> CoA + O-Acetyl-L-homoserine (R01776, EC 2.3.1.31). Catalysed by homoserine O-succinyltransferase/O-acetyltransferase: metA.
* O-Acetyl-L-homoserine => L-Homocysteine. O-Acetyl-L-homoserine + Hydrogen sulfide <=> L-Homocysteine + Acetate (R01287, EC 2.5.1.49). Catalysed by O-acetylhomoserine (thiol)-lyase: metY.
* O-Acetyl-L-homoserine => L-Homocysteine. O-Acetyl-L-homoserine + Thiosulfate + Thioredoxin + H+ <=> L-Homocysteine + Sulfite + Thioredoxin disulfide + Acetate (R02026). Catalysed by O-acetylhomoserine (thiol)-lyase: metY.
* L-Cysteine <=> Pyruvate. L-Cysteine + H2O <=> Hydrogen sulfide + Pyruvate + Ammonia (R00782, EC 4.4.1.13). Catalysed by cysteine-S-conjugate beta-lyase: CD630DERM_34410, CD630DERM_26960, malY, CD630DERM_24840, CD630DERM_27330.
* 3-Sulfino-L-alanine <=> L-Alanine + Sulfur dioxide (R00863, EC 4.1.1.12). Catalysed by aspartate 4-decarboxylase: CD630DERM_25150.
* 3-Sulfino-L-alanine => 3-Sulfinylpyruvate. 3-Sulfino-L-alanine + 2-Oxoglutarate <=> 3-Sulfinylpyruvate + L-Glutamate (R02619, EC 2.6.1.1). Catalysed by aspartate aminotransferase: aspC (CD630DERM_01070), aspB (CD630DERM_13390); aspartate aminotransferase: CD630DERM_28280.
* Mercaptopyruvate => 3-Mercaptolactate. 3-Mercaptolactate + NAD+ <=> Mercaptopyruvate + NADH + H+ (R03104, EC 1.1.1.27). Catalysed by L-lactate dehydrogenase: ldh (CD630DERM_21640).
* Mercaptopyruvate => Pyruvate. Mercaptopyruvate + Thioredoxin <=> Hydrogen sulfide + Pyruvate + Thioredoxin disulfide (R03105, EC 2.8.1.2). Catalysed by thiosulfate/3-mercaptopyruvate sulfurtransferase: sseA (CD630DERM_15350).
* L-Cysteine <=> Mercaptopyruvate. L-Cysteine + 2-Oxoglutarate <=> Mercaptopyruvate + Glutamate (R00896, EC 2.6.1.1). Catalysed by aspartate aminotransferase: aspC, aspB; aspartate aminotransferase: CD630DERM_28280.
* L-Cysteate <=> 3-Sulfopyruvate. L-Cysteate + 2-Oxoglutarate <=> 3-Sulfopyruvate + L-Glutamate (R02433, EC 2.6.1.1). Catalysed by aspartate aminotransferase: aspC, aspB; aspartate aminotransferase: CD630DERM_28280.
* L-Cysteine <=> D-Cysteine (R00903, EC 5.1.1.10). Catalysed by amino-acid racemase: racX (CD630DERM_20280), CD630DERM_22540.
* L-Cystine => Thiocysteine. L-Cystine + H2O <=> Pyruvate + Ammonia + Thiocysteine (R02408, EC 4.4.1.13). Catalysed by cysteine-S-conjugate beta-lyase: CD630DERM_34410, CD630DERM_26960, malY, CD630DERM_24840, CD630DERM_27330.
* L-Serine => Dehydroalanine. L-Serine <=> Dehydroalanine + H2O (R00590, EC 4.3.1.17). Catalysed by L-serine dehydratase: sdaB (CD630DERM_32220).
* 3-Phosphonooxypyruvate <=> 3-Phospho-D-glycerate. 3-Phospho-D-glycerate + NAD+ <=> 3-Phosphonooxypyruvate + NADH + H+ (R01513, EC 1.1.1.95). Catalysed by D-3-phosphoglycerate dehydrogenase / 2-oxoglutarate reductase: serA (CD630DERM_09950).
* O-Phospho-L-serine => L-Cysteine. O-Phospho-L-serine + Hydrogen sulfide <=> L-Cysteine + Orthophosphate (R07274, EC 2.5.1.47). Catalysed by cysteine synthase: cysM, cysK.

Compounds on the reference map, across all species:
S-Adenosyl-L-methionine; S-Adenosyl-L-homocysteine; Pyruvate; L-Alanine; L-Aspartate; Glutathione; Sulfate; L-Serine; L-Methionine; Sulfite; L-Cysteine; 2-Oxobutanoate; L-Homocysteine; 5'-Methylthioadenosine; 3-Phospho-D-glycerate; L-Homoserine; Hydrogen sulfide; Methanethiol; L-Aspartate 4-semialdehyde; L-Cystine; L-Cysteate; 3-Sulfino-L-alanine; D-Cysteine; Mercaptopyruvate; O-Acetyl-L-serine; O-Phospho-L-serine; O-Acetyl-L-homoserine; O-Succinyl-L-homoserine; S-Adenosylmethioninamine; 4-Methylthio-2-oxobutanoic acid; 1-Aminocyclopropane-1-carboxylate; L-Homocystine; Thiocysteine; Dehydroalanine; L-Cystathionine; (S)-2-Aminobutanoate; L-Methionine S-oxide; 4-Phospho-L-aspartate; 5-Methylthio-D-ribose; N-Formylmethionine; 3-Phosphonooxypyruvate; S-Inosyl-L-homocysteine; S-Ribosyl-L-homocysteine; S-Methyl-5-thio-D-ribose 1-phosphate; S-Methyl-5-thio-D-ribulose 1-phosphate; Nicotianamine; Aminoacyl-L-methionine; S-Glutathionyl-L-cysteine; 3-Sulfinylpyruvate; 3-Sulfopyruvate; 3-Mercaptolactate; S-Sulfo-L-cysteine; Ethylene; 3-(Methylthio)propanoate; Sulfur dioxide; 1-Deoxy-D-xylulose 5-phosphate; HSO3-; (S)-3-Sulfolactate; (2R)-3-Sulfolactate; 1,2-Dihydroxy-5-(methylthio)pent-1-en-3-one; 2,3-Diketo-5-methylthiopentyl-1-phosphate; 2-Hydroxy-3-keto-5-methylthiopentenyl-1-phosphate; N-Acyl-L-homoserine lactone; 5'-S-Methyl-5'-thioinosine; gamma-L-Glutamyl-L-2-aminobutyrate; Ophthalmate; S-Methyl-1-thio-D-xylulose 5-phosphate

Modules complete in this genome:
* Cysteine biosynthesis, serine => cysteine (M00021)

Related pathways:
* Glycolysis / Gluconeogenesis; Alanine, aspartate and glutamate metabolism; Glycine, serine and threonine metabolism; Valine, leucine and isoleucine biosynthesis; Taurine and hypotaurine metabolism; Glutathione metabolism; Pyruvate metabolism; Propanoate metabolism; Pantothenate and CoA biosynthesis; Terpenoid backbone biosynthesis; Sulfur metabolism
